One subsystem of blankName (saracardoso/Metabolic_Models), a genome-scale metabolic model of Homo sapiens: 131 reactions and 7 genes.

1. MAR02780, EC 2.3.1.7
   CoA + O-acetylcarnitine ⇌ acetyl-CoA + L-carnitine  (endoplasmic reticulum)
   Genes: CRAT
   Evidence: PMID 14598172, 2351134, 6361812, 8132483

2. MAR02778
   L-carnitine [cytosol] + O-acetylcarnitine [endoplasmic reticulum] ⇌ L-carnitine [endoplasmic reticulum] + O-acetylcarnitine [cytosol]
   Genes: SLC22A5
   Evidence: PMID 14598172, 18406340, 6361812, 8132483, 1735445, 1988962, 2351134, 2355017, 7892212

3. MAR02783
   L-carnitine [cytosol] + malonyl-carnitin [endoplasmic reticulum] ⇌ L-carnitine [endoplasmic reticulum] + malonyl-carnitin [cytosol]
   Genes: SLC25A20 or SLC25A29
   Evidence: PMID 14598172, 18406340, 6361812, 8132483, 1735445, 1988962, 2351134, 2355017, 7892212

4. MAR02785, EC 2.3.1.7
   CoA + malonyl-carnitin ⇌ L-carnitine + malonyl-CoA  (endoplasmic reticulum)
   Genes: CRAT
   Evidence: PMID 1735445, 1988962, 2355017, 6361812, 7892212

5. MAR02787
   dodecanoylcarnitine [endoplasmic reticulum] + L-carnitine [cytosol] ⇌ dodecanoylcarnitine [cytosol] + L-carnitine [endoplasmic reticulum]
   Genes: SLC22A5

6. MAR02788, EC 2.3.1.7
   CoA + dodecanoylcarnitine ⇌ lauroyl-CoA + L-carnitine  (endoplasmic reticulum)
   Genes: CRAT

7. MAR02789
   L-carnitine [cytosol] + tridecanoylcarnitine [endoplasmic reticulum] ⇌ L-carnitine [endoplasmic reticulum] + tridecanoylcarnitine [cytosol]
   Genes: SLC22A5

8. MAR02790, EC 2.3.1.7
   CoA + tridecanoylcarnitine ⇌ L-carnitine + tridecanoyl-CoA  (endoplasmic reticulum)
   Genes: CRAT

9. MAR02791
   L-carnitine [cytosol] + tetradecanoylcarnitine [endoplasmic reticulum] ⇌ L-carnitine [endoplasmic reticulum] + tetradecanoylcarnitine [cytosol]
   Genes: SLC22A5

10. MAR02792, EC 2.3.1.7
   CoA + tetradecanoylcarnitine ⇌ L-carnitine + myristoyl-CoA  (endoplasmic reticulum)
   Genes: CRAT

11. MAR02793
   L-carnitine [cytosol] + tetradecenoylcarnitine(5) [endoplasmic reticulum] ⇌ L-carnitine [endoplasmic reticulum] + tetradecenoylcarnitine(5) [cytosol]
   Genes: SLC22A5

12. MAR02794, EC 2.3.1.7
   (9E)-tetradecenoyl-CoA + L-carnitine ⇌ CoA + tetradecenoylcarnitine(5)  (endoplasmic reticulum)
   Genes: CRAT

13. MAR02795
   L-carnitine [cytosol] + tetradecenoylcarnitine(7) [endoplasmic reticulum] ⇌ L-carnitine [endoplasmic reticulum] + tetradecenoylcarnitine(7) [cytosol]
   Genes: SLC22A5

14. MAR02796, EC 2.3.1.7
   (7Z)-tetradecenoyl-CoA + L-carnitine ⇌ CoA + tetradecenoylcarnitine(7)  (endoplasmic reticulum)
   Genes: CRAT

15. MAR02797
   L-carnitine [cytosol] + tetradecenoylcarnitine(9) [endoplasmic reticulum] ⇌ L-carnitine [endoplasmic reticulum] + tetradecenoylcarnitine(9) [cytosol]
   Genes: SLC22A5

16. MAR02798, EC 2.3.1.7
   5-tetradecenoyl-CoA + L-carnitine ⇌ CoA + tetradecenoylcarnitine(9)  (endoplasmic reticulum)
   Genes: CRAT

17. MAR02799
   L-carnitine [cytosol] + pentadecanoylcarnitine [endoplasmic reticulum] ⇌ L-carnitine [endoplasmic reticulum] + pentadecanoylcarnitine [cytosol]
   Genes: SLC22A5

18. MAR02800, EC 2.3.1.7
   CoA + pentadecanoylcarnitine ⇌ L-carnitine + pentadecanoyl-CoA  (endoplasmic reticulum)
   Genes: CRAT

19. MAR02801
   L-carnitine [cytosol] + L-palmitoylcarnitine [endoplasmic reticulum] ⇌ L-carnitine [endoplasmic reticulum] + L-palmitoylcarnitine [cytosol]
   Genes: SLC22A5
   Evidence: PMID 14598172, 18406340, 6361812, 8132483, 1735445, 1988962, 2351134, 2355017, 7892212, 9399886

20. MAR02803, EC 2.3.1.7
   CoA + L-palmitoylcarnitine ⇌ L-carnitine + palmitoyl-CoA  (endoplasmic reticulum)
   Genes: CRAT
   Evidence: PMID 1735445, 1988962, 2355017, 6361812, 7892212, 7711730

21. MAR02805
   hexadecenoylcarnitine(9) [endoplasmic reticulum] + L-carnitine [cytosol] ⇌ hexadecenoylcarnitine(9) [cytosol] + L-carnitine [endoplasmic reticulum]
   Genes: SLC22A5

22. MAR02806, EC 2.3.1.7
   7-hexadecenoyl-CoA + L-carnitine ⇌ CoA + hexadecenoylcarnitine(9)  (endoplasmic reticulum)
   Genes: CRAT

23. MAR02807
   L-carnitine [cytosol] + palmitoleoyl-carnitine [endoplasmic reticulum] ⇌ L-carnitine [endoplasmic reticulum] + palmitoleoyl-carnitine [cytosol]
   Genes: SLC22A5
   Evidence: PMID 14598172, 18406340, 6361812, 8132483, 1735445, 1988962, 2351134, 2355017, 7892212

24. MAR02809, EC 2.3.1.7
   CoA + palmitoleoyl-carnitine ⇌ L-carnitine + palmitoleoyl-CoA  (endoplasmic reticulum)
   Genes: CRAT
   Evidence: PMID 1735445, 1988962, 2355017, 6361812, 7892212

25. MAR02811
   heptadecanoylcarnitine [endoplasmic reticulum] + L-carnitine [cytosol] ⇌ heptadecanoylcarnitine [cytosol] + L-carnitine [endoplasmic reticulum]
   Genes: SLC22A5

26. MAR02812, EC 2.3.1.7
   CoA + heptadecanoylcarnitine ⇌ heptadecanoyl-CoA + L-carnitine  (endoplasmic reticulum)
   Genes: CRAT

27. MAR02813
   heptadecenoylcarnitine(7) [endoplasmic reticulum] + L-carnitine [cytosol] ⇌ heptadecenoylcarnitine(7) [cytosol] + L-carnitine [endoplasmic reticulum]
   Genes: SLC22A5

28. MAR02814, EC 2.3.1.7
   (10Z)-heptadecenoyl-CoA + L-carnitine ⇌ CoA + heptadecenoylcarnitine(7)  (endoplasmic reticulum)
   Genes: CRAT

29. MAR02815
   heptadecenoylcarnitine(8) [endoplasmic reticulum] + L-carnitine [cytosol] ⇌ heptadecenoylcarnitine(8) [cytosol] + L-carnitine [endoplasmic reticulum]
   Genes: SLC22A5

30. MAR02816, EC 2.3.1.7
   9-heptadecenoyl-CoA + L-carnitine ⇌ CoA + heptadecenoylcarnitine(8)  (endoplasmic reticulum)
   Genes: CRAT

31. MAR02817
   L-carnitine [cytosol] + stearoylcarnitine [endoplasmic reticulum] ⇌ L-carnitine [endoplasmic reticulum] + stearoylcarnitine [cytosol]
   Genes: SLC22A5

32. MAR02819, EC 2.3.1.7
   CoA + stearoylcarnitine ⇌ L-carnitine + stearoyl-CoA  (endoplasmic reticulum)
   Genes: CRAT

33. MAR02821
   L-carnitine [cytosol] + octadecenoylcarnitine(5) [endoplasmic reticulum] ⇌ L-carnitine [endoplasmic reticulum] + octadecenoylcarnitine(5) [cytosol]
   Genes: SLC22A5

34. MAR02822, EC 2.3.1.7
   (13Z)-octadecenoyl-CoA + L-carnitine ⇌ CoA + octadecenoylcarnitine(5)  (endoplasmic reticulum)
   Genes: CRAT

35. MAR02823
   L-carnitine [cytosol] + octadecenoylcarnitine(7) [endoplasmic reticulum] ⇌ L-carnitine [endoplasmic reticulum] + octadecenoylcarnitine(7) [cytosol]
   Genes: SLC22A5

36. MAR02824, EC 2.3.1.7
   CoA + octadecenoylcarnitine(7) ⇌ cis-vaccenoyl-CoA + L-carnitine  (endoplasmic reticulum)
   Genes: CRAT

37. MAR02825
   L-carnitine [endoplasmic reticulum] + L-oleoylcarnitine [cytosol] → L-carnitine [cytosol] + L-oleoylcarnitine [endoplasmic reticulum]
   Genes: SLC22A5
   Evidence: PMID 14598172, 18406340, 6361812, 8132483, 1735445, 1988962, 2351134, 2355017, 7892212

38. MAR02831
   L-carnitine [cytosol] + octadecenoylcarnitine(11) [endoplasmic reticulum] ⇌ L-carnitine [endoplasmic reticulum] + octadecenoylcarnitine(11) [cytosol]
   Genes: SLC22A5

39. MAR02827, EC 2.3.1.7
   CoA + L-oleoylcarnitine ⇌ L-carnitine + oleoyl-CoA  (endoplasmic reticulum)
   Genes: CRAT
   Evidence: PMID 1735445, 1988962, 2355017, 6361812, 7892212

40. MAR02829
   (9E)-octadecenoylcarnitine [cytosol] + L-carnitine [endoplasmic reticulum] → (9E)-octadecenoylcarnitine [endoplasmic reticulum] + L-carnitine [cytosol]
   Genes: SLC22A5

41. MAR02830, EC 2.3.1.7
   (9E)-octadecenoylcarnitine + CoA → (9E)-octadecenoyl-CoA + L-carnitine  (endoplasmic reticulum)
   Genes: CRAT

42. MAR02832, EC 2.3.1.7
   (7Z)-octadecenoyl-CoA + L-carnitine ⇌ CoA + octadecenoylcarnitine(11)  (endoplasmic reticulum)
   Genes: CRAT

43. MAR02833
   (6Z,9Z)-octadecadienoylcarnitine [cytosol] + L-carnitine [endoplasmic reticulum] → (6Z,9Z)-octadecadienoylcarnitine [endoplasmic reticulum] + L-carnitine [cytosol]
   Genes: SLC22A5

44. MAR02834, EC 2.3.1.7
   (6Z,9Z)-octadecadienoylcarnitine + CoA → (6Z,9Z)-octadecadienoyl-CoA + L-carnitine  (endoplasmic reticulum)
   Genes: CRAT

45. MAR02835
   L-carnitine [cytosol] + nonadecanoylcarnitine [endoplasmic reticulum] ⇌ L-carnitine [endoplasmic reticulum] + nonadecanoylcarnitine [cytosol]
   Genes: SLC22A5

46. MAR02836, EC 2.3.1.7
   CoA + nonadecanoylcarnitine ⇌ L-carnitine + nonadecanoyl-CoA  (endoplasmic reticulum)
   Genes: CRAT

47. MAR02837
   eicosanoylcarnitine [endoplasmic reticulum] + L-carnitine [cytosol] ⇌ eicosanoylcarnitine [cytosol] + L-carnitine [endoplasmic reticulum]
   Genes: SLC22A5

48. MAR02838, EC 2.3.1.7
   CoA + eicosanoylcarnitine ⇌ eicosanoyl-CoA + L-carnitine  (endoplasmic reticulum)
   Genes: CRAT

49. MAR02839
   eicosenoylcarnitine(9) [endoplasmic reticulum] + L-carnitine [cytosol] ⇌ eicosenoylcarnitine(9) [cytosol] + L-carnitine [endoplasmic reticulum]
   Genes: SLC22A5

50. MAR02840, EC 2.3.1.7
   (11Z)-eicosenoyl-CoA + L-carnitine ⇌ CoA + eicosenoylcarnitine(9)  (endoplasmic reticulum)
   Genes: CRAT

51. MAR02841
   eicosenoylcarnitine(11) [endoplasmic reticulum] + L-carnitine [cytosol] ⇌ eicosenoylcarnitine(11) [cytosol] + L-carnitine [endoplasmic reticulum]
   Genes: SLC22A5

52. MAR02842, EC 2.3.1.7
   9-eicosenoyl-CoA + L-carnitine ⇌ CoA + eicosenoylcarnitine(11)  (endoplasmic reticulum)
   Genes: CRAT

53. MAR02843
   eicosenoylcarnitine(7) [endoplasmic reticulum] + L-carnitine [cytosol] ⇌ eicosenoylcarnitine(7) [cytosol] + L-carnitine [endoplasmic reticulum]
   Genes: SLC22A5

54. MAR02844, EC 2.3.1.7
   (13Z)-eicosenoyl-CoA + L-carnitine ⇌ CoA + eicosenoylcarnitine(7)  (endoplasmic reticulum)
   Genes: CRAT

55. MAR02845
   (8Z,11Z)-eicosadienoylcarnitine [cytosol] + L-carnitine [endoplasmic reticulum] ⇌ (8Z,11Z)-eicosadienoylcarnitine [endoplasmic reticulum] + L-carnitine [cytosol]
   Genes: SLC22A5

56. MAR02846, EC 2.3.1.7
   (8Z,11Z)-eicosadienoyl-CoA + L-carnitine ⇌ (8Z,11Z)-eicosadienoylcarnitine + CoA  (endoplasmic reticulum)
   Genes: CRAT

57. MAR02847
   (5Z,8Z,11Z)-eicosatrienoylcarnitine [cytosol] + L-carnitine [endoplasmic reticulum] ⇌ (5Z,8Z,11Z)-eicosatrienoylcarnitine [endoplasmic reticulum] + L-carnitine [cytosol]
   Genes: SLC22A5

58. MAR02848, EC 2.3.1.7
   (5Z,8Z,11Z)-eicosatrienoyl-CoA + L-carnitine ⇌ (5Z,8Z,11Z)-eicosatrienoylcarnitine + CoA  (endoplasmic reticulum)
   Genes: CRAT

59. MAR02849
   heneicosanoylcarnitine [endoplasmic reticulum] + L-carnitine [cytosol] ⇌ heneicosanoylcarnitine [cytosol] + L-carnitine [endoplasmic reticulum]
   Genes: SLC22A5

60. MAR02850, EC 2.3.1.7
   CoA + heneicosanoylcarnitine ⇌ heneicosanoyl-CoA + L-carnitine  (endoplasmic reticulum)
   Genes: CRAT

61. MAR02851
   docosanoylcarnitine [endoplasmic reticulum] + L-carnitine [cytosol] ⇌ docosanoylcarnitine [cytosol] + L-carnitine [endoplasmic reticulum]
   Genes: SLC22A5

62. MAR02852, EC 2.3.1.7
   CoA + docosanoylcarnitine ⇌ docosanoyl-CoA + L-carnitine  (endoplasmic reticulum)
   Genes: CRAT

63. MAR02853
   docosenoylcarnitine [endoplasmic reticulum] + L-carnitine [cytosol] ⇌ docosenoylcarnitine [cytosol] + L-carnitine [endoplasmic reticulum]
   Genes: SLC22A5

64. MAR02854, EC 2.3.1.7
   (13Z)-docosenoyl-CoA + L-carnitine ⇌ CoA + docosenoylcarnitine  (endoplasmic reticulum)
   Genes: CRAT

65. MAR02855
   docosenoylcarnitine(11) [endoplasmic reticulum] + L-carnitine [cytosol] ⇌ docosenoylcarnitine(11) [cytosol] + L-carnitine [endoplasmic reticulum]
   Genes: SLC22A5

66. MAR02856, EC 2.3.1.7
   (11Z)-docosenoyl-CoA + L-carnitine ⇌ CoA + docosenoylcarnitine(11)  (endoplasmic reticulum)
   Genes: CRAT

67. MAR02857
   L-carnitine [cytosol] + octadecatrienoylcarnitine [endoplasmic reticulum] ⇌ L-carnitine [endoplasmic reticulum] + octadecatrienoylcarnitine [cytosol]
   Genes: SLC22A5

68. MAR02859, EC 2.3.1.7
   CoA + octadecatrienoylcarnitine ⇌ L-carnitine + linolenoyl-CoA  (endoplasmic reticulum)
   Genes: CRAT

69. MAR02861
   (6Z,9Z,12Z,15Z)-octadecatetraenoylcarnitine [cytosol] + L-carnitine [endoplasmic reticulum] ⇌ (6Z,9Z,12Z,15Z)-octadecatetraenoylcarnitine [endoplasmic reticulum] + L-carnitine [cytosol]
   Genes: SLC22A5

70. MAR02862, EC 2.3.1.7
   (6Z,9Z,12Z,15Z)-octadecatetraenoyl-CoA + L-carnitine ⇌ (6Z,9Z,12Z,15Z)-octadecatetraenoylcarnitine + CoA  (endoplasmic reticulum)
   Genes: CRAT

71. MAR02863
   (8Z,11Z,14Z,17Z)-eicosatetraenoylcarnitine [cytosol] + L-carnitine [endoplasmic reticulum] ⇌ (8Z,11Z,14Z,17Z)-eicosatetraenoylcarnitine [endoplasmic reticulum] + L-carnitine [cytosol]
   Genes: SLC22A5

72. MAR02864, EC 2.3.1.7
   (8Z,11Z,14Z,17Z)-eicosatetraenoyl-CoA + L-carnitine ⇌ (8Z,11Z,14Z,17Z)-eicosatetraenoylcarnitine + CoA  (endoplasmic reticulum)
   Genes: CRAT

73. MAR02865
   (5Z,8Z,11Z,14Z,17Z)-eicosapentaenoylcarnitine [cytosol] + L-carnitine [endoplasmic reticulum] ⇌ (5Z,8Z,11Z,14Z,17Z)-eicosapentaenoylcarnitine [endoplasmic reticulum] + L-carnitine [cytosol]
   Genes: SLC22A5

74. MAR02866, EC 2.3.1.7
   (5Z,8Z,11Z,14Z,17Z)-eicosapentaenoyl-CoA + L-carnitine ⇌ (5Z,8Z,11Z,14Z,17Z)-eicosapentaenoylcarnitine + CoA  (endoplasmic reticulum)
   Genes: CRAT

75. MAR02867
   (7Z,10Z,13Z,16Z,19Z)-docosapentaenoylcarnitine [cytosol] + L-carnitine [endoplasmic reticulum] ⇌ (7Z,10Z,13Z,16Z,19Z)-docosapentaenoylcarnitine [endoplasmic reticulum] + L-carnitine [cytosol]
   Genes: SLC22A5

76. MAR02868, EC 2.3.1.7
   (7Z,10Z,13Z,16Z,19Z)-docosapentaenoyl-CoA + L-carnitine ⇌ (7Z,10Z,13Z,16Z,19Z)-docosapentaenoylcarnitine + CoA  (endoplasmic reticulum)
   Genes: CRAT

77. MAR02869
   docosahexaenoylcarnitine [endoplasmic reticulum] + L-carnitine [cytosol] ⇌ docosahexaenoylcarnitine [cytosol] + L-carnitine [endoplasmic reticulum]
   Genes: SLC22A5

78. MAR02870, EC 2.3.1.7
   (4Z,7Z,10Z,13Z,16Z,19Z)-docosahexaenoyl-CoA + L-carnitine ⇌ CoA + docosahexaenoylcarnitine  (endoplasmic reticulum)
   Genes: CRAT

79. MAR02871
   (11Z,14Z,17Z)-eicosatrienoylcarnitine [cytosol] + L-carnitine [endoplasmic reticulum] ⇌ (11Z,14Z,17Z)-eicosatrienoylcarnitine [endoplasmic reticulum] + L-carnitine [cytosol]
   Genes: SLC22A5

80. MAR02872, EC 2.3.1.7
   (11Z,14Z,17Z)-eicosatrienoyl-CoA + L-carnitine ⇌ (11Z,14Z,17Z)-eicosatrienoylcarnitine + CoA  (endoplasmic reticulum)
   Genes: CRAT

81. MAR02873
   13,16,19-docosatrienoylcarnitine [cytosol] + L-carnitine [endoplasmic reticulum] ⇌ 13,16,19-docosatrienoylcarnitine [endoplasmic reticulum] + L-carnitine [cytosol]
   Genes: SLC22A5

82. MAR02874, EC 2.3.1.7
   13,16,19-docosatrienoyl-CoA + L-carnitine ⇌ 13,16,19-docosatrienoylcarnitine + CoA  (endoplasmic reticulum)
   Genes: CRAT

83. MAR02875
   10,13,16,19-docosatetraenoylcarnitine [cytosol] + L-carnitine [endoplasmic reticulum] ⇌ 10,13,16,19-docosatetraenoylcarnitine [endoplasmic reticulum] + L-carnitine [cytosol]
   Genes: SLC22A5

84. MAR02876, EC 2.3.1.7
   10,13,16,19-docosatetraenoyl-CoA + L-carnitine ⇌ 10,13,16,19-docosatetraenoylcarnitine + CoA  (endoplasmic reticulum)
   Genes: CRAT

85. MAR02878
   12,15,18,21-tetracosatetraenoylcarnitine [cytosol] + L-carnitine [endoplasmic reticulum] ⇌ 12,15,18,21-tetracosatetraenoylcarnitine [endoplasmic reticulum] + L-carnitine [cytosol]
   Genes: SLC22A5

86. MAR02879, EC 2.3.1.7
   12,15,18,21-tetracosatetraenoyl-CoA + L-carnitine ⇌ 12,15,18,21-tetracosatetraenoylcarnitine + CoA  (endoplasmic reticulum)
   Genes: CRAT

87. MAR02880
   L-carnitine [cytosol] + linoleic-carnitine [endoplasmic reticulum] ⇌ L-carnitine [endoplasmic reticulum] + linoleic-carnitine [cytosol]
   Genes: SLC22A5

88. MAR02882, EC 2.3.1.7
   CoA + linoleic-carnitine ⇌ L-carnitine + linoleoyl-CoA  (endoplasmic reticulum)
   Genes: CRAT

89. MAR02884
   gamma-linolenoylcarnitine [endoplasmic reticulum] + L-carnitine [cytosol] ⇌ gamma-linolenoylcarnitine [cytosol] + L-carnitine [endoplasmic reticulum]
   Genes: SLC22A5

90. MAR02886, EC 2.3.1.7
   CoA + gamma-linolenoylcarnitine ⇌ gamma-linolenoyl-CoA + L-carnitine  (endoplasmic reticulum)
   Genes: CRAT

91. MAR02888
   eicosatrienoylcarnitine [endoplasmic reticulum] + L-carnitine [cytosol] ⇌ eicosatrienoylcarnitine [cytosol] + L-carnitine [endoplasmic reticulum]
   Genes: SLC22A5

92. MAR02890, EC 2.3.1.7
   CoA + eicosatrienoylcarnitine ⇌ dihomo-gamma-linolenoyl-CoA + L-carnitine  (endoplasmic reticulum)
   Genes: CRAT

93. MAR02892
   arachidonyl-carnitine [endoplasmic reticulum] + L-carnitine [cytosol] ⇌ arachidonyl-carnitine [cytosol] + L-carnitine [endoplasmic reticulum]
   Genes: SLC22A5

94. MAR02894, EC 2.3.1.7
   arachidonyl-carnitine + CoA ⇌ arachidonyl-CoA + L-carnitine  (endoplasmic reticulum)
   Genes: CRAT

95. MAR02896
   L-carnitine [cytosol] + ocosatetraenoylcarnitine [endoplasmic reticulum] ⇌ L-carnitine [endoplasmic reticulum] + ocosatetraenoylcarnitine [cytosol]
   Genes: SLC22A5

96. MAR02897, EC 2.3.1.7
   (7Z,10Z,13Z,16Z)-docosatetraenoyl-CoA + L-carnitine ⇌ CoA + ocosatetraenoylcarnitine  (endoplasmic reticulum)
   Genes: CRAT

97. MAR02898
   (4Z,7Z,10Z,13Z,16Z)-docosapentaenoylcarnitine [cytosol] + L-carnitine [endoplasmic reticulum] ⇌ (4Z,7Z,10Z,13Z,16Z)-docosapentaenoylcarnitine [endoplasmic reticulum] + L-carnitine [cytosol]
   Genes: SLC22A5

98. MAR02899, EC 2.3.1.7
   (4Z,7Z,10Z,13Z,16Z)-docosapentaenoyl-CoA + L-carnitine ⇌ (4Z,7Z,10Z,13Z,16Z)-docosapentaenoylcarnitine + CoA  (endoplasmic reticulum)
   Genes: CRAT

99. MAR02900
   eicosadienoylcarnitine [endoplasmic reticulum] + L-carnitine [cytosol] ⇌ eicosadienoylcarnitine [cytosol] + L-carnitine [endoplasmic reticulum]
   Genes: SLC22A5

100. MAR02901, EC 2.3.1.7
   (11Z,14Z)-eicosadienoyl-CoA + L-carnitine ⇌ CoA + eicosadienoylcarnitine  (endoplasmic reticulum)
   Genes: CRAT

101. MAR02902
   (13Z,16Z)-docosadienoylcarnitine [cytosol] + L-carnitine [endoplasmic reticulum] ⇌ (13Z,16Z)-docosadienoylcarnitine [endoplasmic reticulum] + L-carnitine [cytosol]
   Genes: SLC22A5

102. MAR02903, EC 2.3.1.7
   (13Z,16Z)-docosadienoyl-CoA + L-carnitine ⇌ (13Z,16Z)-docosadienoylcarnitine + CoA + H+  (endoplasmic reticulum)
   Genes: CRAT

103. MAR02904
   10,13,16-docosatrienoylcarnitine [cytosol] + L-carnitine [endoplasmic reticulum] ⇌ 10,13,16-docosatrienoylcarnitine [endoplasmic reticulum] + L-carnitine [cytosol]
   Genes: SLC22A5

104. MAR02905, EC 2.3.1.7
   10,13,16-docosatrienoyl-CoA + L-carnitine ⇌ 10,13,16-docosatrienoylcarnitine + CoA  (endoplasmic reticulum)
   Genes: CRAT

105. MAR02906, EC 2.3.1.21
   CoA + tricosanoylcarnitine ⇌ L-carnitine + tricosanoyl-CoA  (cytosol)
   Genes: CPT1A or CPT1C or CPT1B

106. MAR02907
   L-carnitine [cytosol] + tricosanoylcarnitine [endoplasmic reticulum] ⇌ L-carnitine [endoplasmic reticulum] + tricosanoylcarnitine [cytosol]
   Genes: SLC22A5

107. MAR02908, EC 2.3.1.7
   CoA + tricosanoylcarnitine ⇌ L-carnitine + tricosanoyl-CoA  (endoplasmic reticulum)
   Genes: CRAT

108. MAR02910
   L-carnitine [cytosol] + tetracosanoylcarnitine [endoplasmic reticulum] ⇌ L-carnitine [endoplasmic reticulum] + tetracosanoylcarnitine [cytosol]
   Genes: SLC22A5

109. MAR02911, EC 2.3.1.7
   CoA + tetracosanoylcarnitine ⇌ L-carnitine + tetracosanoyl-CoA  (endoplasmic reticulum)
   Genes: CRAT

110. MAR02913
   (15Z)-tetracosenoylcarnitine [cytosol] + L-carnitine [endoplasmic reticulum] ⇌ (15Z)-tetracosenoylcarnitine [endoplasmic reticulum] + L-carnitine [cytosol]
   Genes: SLC22A5

111. MAR02914, EC 2.3.1.7
   (15Z)-tetracosenoyl-CoA + L-carnitine ⇌ (15Z)-tetracosenoylcarnitine + CoA  (endoplasmic reticulum)
   Genes: CRAT

112. MAR02909, EC 2.3.1.21
   CoA + tetracosanoylcarnitine ⇌ L-carnitine + tetracosanoyl-CoA  (cytosol)
   Genes: CPT1A or CPT1C or CPT1B

113. MAR02912, EC 2.3.1.21
   (15Z)-tetracosenoyl-CoA + L-carnitine ⇌ (15Z)-tetracosenoylcarnitine + CoA  (cytosol)
   Genes: CPT1A or CPT1C or CPT1B

114. MAR02915, EC 2.3.1.21
   CoA + hexacosanoylcarnitine ⇌ hexacosanoyl-CoA + L-carnitine  (cytosol)
   Genes: CPT1A or CPT1C or CPT1B

115. MAR02916
   hexacosanoylcarnitine [endoplasmic reticulum] + L-carnitine [cytosol] ⇌ hexacosanoylcarnitine [cytosol] + L-carnitine [endoplasmic reticulum]
   Genes: SLC22A5

116. MAR02917, EC 2.3.1.7
   CoA + hexacosanoylcarnitine ⇌ hexacosanoyl-CoA + L-carnitine  (endoplasmic reticulum)
   Genes: CRAT

117. MAR02919
   hexacosenoylcarnitine [endoplasmic reticulum] + L-carnitine [cytosol] ⇌ hexacosenoylcarnitine [cytosol] + L-carnitine [endoplasmic reticulum]
   Genes: SLC22A5

118. MAR02918, EC 2.3.1.21
   CoA + hexacosenoylcarnitine ⇌ hexacosenoyl-CoA + L-carnitine  (cytosol)
   Genes: CPT1A or CPT1C or CPT1B

119. MAR02921, EC 2.3.1.21
   (9Z,12Z,15Z,18Z,21Z)-tetracosapentaenoyl-CoA + L-carnitine ⇌ (9Z,12Z,15Z,18Z,21Z)-tetracosapentaenoylcarnitine + CoA  (cytosol)
   Genes: CPT1A or CPT1C or CPT1B

120. MAR02922
   (9Z,12Z,15Z,18Z,21Z)-tetracosapentaenoylcarnitine [cytosol] + L-carnitine [endoplasmic reticulum] ⇌ (9Z,12Z,15Z,18Z,21Z)-tetracosapentaenoylcarnitine [endoplasmic reticulum] + L-carnitine [cytosol]
   Genes: SLC22A5

121. MAR02923, EC 2.3.1.7
   (9Z,12Z,15Z,18Z,21Z)-tetracosapentaenoyl-CoA + L-carnitine ⇌ (9Z,12Z,15Z,18Z,21Z)-tetracosapentaenoylcarnitine + CoA  (endoplasmic reticulum)
   Genes: CRAT

122. MAR02924, EC 2.3.1.21
   (9Z,12Z,15Z,18Z)-tetracosatetraenoyl-CoA + L-carnitine ⇌ (9Z,12Z,15Z,18Z)-tetracosatetraenoylcarnitine + CoA  (cytosol)
   Genes: CPT1A or CPT1C or CPT1B

123. MAR02925
   (9Z,12Z,15Z,18Z)-tetracosatetraenoylcarnitine [cytosol] + L-carnitine [endoplasmic reticulum] ⇌ (9Z,12Z,15Z,18Z)-tetracosatetraenoylcarnitine [endoplasmic reticulum] + L-carnitine [cytosol]
   Genes: SLC22A5

124. MAR02926, EC 2.3.1.7
   (9Z,12Z,15Z,18Z)-tetracosatetraenoyl-CoA + L-carnitine ⇌ (9Z,12Z,15Z,18Z)-tetracosatetraenoylcarnitine + CoA  (endoplasmic reticulum)
   Genes: CRAT

125. MAR02927, EC 2.3.1.21
   (6Z,9Z,12Z,15Z,18Z)-tetracosapentaenoyl-CoA + L-carnitine ⇌ (6Z,9Z,12Z,15Z,18Z)-tetracosapentaenoylcarnitine + CoA  (cytosol)
   Genes: CPT1A or CPT1C or CPT1B

126. MAR02928
   (6Z,9Z,12Z,15Z,18Z)-tetracosapentaenoylcarnitine [cytosol] + L-carnitine [endoplasmic reticulum] ⇌ (6Z,9Z,12Z,15Z,18Z)-tetracosapentaenoylcarnitine [endoplasmic reticulum] + L-carnitine [cytosol]
   Genes: SLC22A5

127. MAR02929, EC 2.3.1.7
   (6Z,9Z,12Z,15Z,18Z)-tetracosapentaenoyl-CoA + L-carnitine ⇌ (6Z,9Z,12Z,15Z,18Z)-tetracosapentaenoylcarnitine + CoA  (endoplasmic reticulum)
   Genes: CRAT

128. MAR02930, EC 2.3.1.21
   (6Z,9Z,12Z,15Z,18Z,21Z)-tetracosahexaenoyl-CoA + L-carnitine ⇌ (6Z,9Z,12Z,15Z,18Z,21Z)-tetracosahexaenoylcarnitine + CoA  (cytosol)
   Genes: CPT1A or CPT1C or CPT1B

129. MAR02931
   (6Z,9Z,12Z,15Z,18Z,21Z)-tetracosahexaenoylcarnitine [cytosol] + L-carnitine [endoplasmic reticulum] ⇌ (6Z,9Z,12Z,15Z,18Z,21Z)-tetracosahexaenoylcarnitine [endoplasmic reticulum] + L-carnitine [cytosol]
   Genes: SLC22A5

130. MAR02932, EC 2.3.1.7
   (6Z,9Z,12Z,15Z,18Z,21Z)-tetracosahexaenoyl-CoA + L-carnitine ⇌ (6Z,9Z,12Z,15Z,18Z,21Z)-tetracosahexaenoylcarnitine + CoA  (endoplasmic reticulum)
   Genes: CRAT

131. MAR02920, EC 2.3.1.7
   CoA + hexacosenoylcarnitine ⇌ hexacosenoyl-CoA + L-carnitine  (endoplasmic reticulum)
   Genes: CRAT

Genes: SLC22A5, CRAT, SLC25A20, SLC25A29, CPT1A, CPT1C, CPT1B

Subsystem: Carnitine shuttle (endoplasmic reticular)